One subsystem of 1839807.4 (emmamglass/ProbioticsAndWomensHealth), a genome-scale metabolic model of Rappaport israeli: 4 reactions and 5 genes.
The model file names no subsystems; reactions are grouped by the subsystem or pathway that their identifiers have in BiGG, VMH, KEGG or MetaCyc, so a group may be only a fragment of its pathway.
The model names genes by KEGG entries, such as cnr:EB819_02650. These are probably homologs, not this organism's own genes.

1. D-Glyceraldehyde:Nad+ Oxidoreductase, EC 1.2.1.3
   D-Glyceraldehyde + H2O + NAD -> Glycerate + NADH + 2 H+  (cytosol)
   Genes: haxi:HAALTHF_40170n

2. ATP:glycerol 3-phosphotransferase, EC 2.7.1.30
   Glycerol + ATP <-> ADP + H+ + Glycerol-3-phosphate  (cytosol)
   Genes: cnr:EB819_02650 or cben:EG339_07815

3. Acyl-Coa:1,2-Diacyl-Sn-Glycerol O-Acyltransferase, EC 2.3.1.20
   Triglyceride + CoA <-> Acyl-CoA + 1,2-Diacyl-sn-glycerol  (cytosol)
   Genes: fal:FRAAL5369

4. ATP:1,2-diacylglycerol 3-phosphotransferase, EC 2.7.1.107
   1,2-Diacyl-sn-glycerol + ATP <-> 1,2-diacyl-sn-glycerol 3-phosphate + ADP + H+  (cytosol)
   Genes: chj:NCTC10426_01220

Subsystem: Glycerolipid metabolism